Valine, leucine and isoleucine degradation in Lacticaseibacillus casei str. Zhang
Subsystem of Lactobacillus casei str. Zhang (Tjmoutinho/Lactobacillus), a genome-scale metabolic model of Lacticaseibacillus casei str. Zhang. It holds 13 reactions and 5 genes.
The model file names no subsystems; reactions are grouped by the subsystem or pathway that their identifiers have in BiGG, VMH, KEGG or MetaCyc, so a group may be only a fragment of its pathway.

1. 2-methylpropanoyl-CoA:enzyme N6-(dihydrolipoyl)lysine S-(2-methylpropanoyl)transferase (rxn01925_c), EC 2.3.1.168
   Dihydrolipoamide + Isobutyryl-CoA ⇌ CoA + S-(2-Methylpropionyl)-dihydrolipoamide  (cytosol)
   Genes: 498216_._13_._peg_._1383

2. rxn07431 (rxn07431_c), EC 1.2.4.4
   Lipoamide + 2-Methyl-1-hydroxypropyl-TPP ⇌ TPP + S-(2-Methylpropionyl)-dihydrolipoamide  (cytosol)
   Genes: 498216_._13_._peg_._1384 and 498216_._13_._peg_._1385

3. rxn07434 (rxn07434_c), EC 1.2.4.4
   TPP + H+ + 3MOP → CO2 + 2-Methyl-1-hydroxybutyl-TPP  (cytosol)
   Genes: 498216_._13_._peg_._1384 and 498216_._13_._peg_._1385

4. rxn07435 (rxn07435_c), EC 1.2.4.4
   Lipoamide + 2-Methyl-1-hydroxybutyl-TPP ⇌ TPP + S-(2-Methylbutanoyl)-dihydrolipoamide-E  (cytosol)
   Genes: 498216_._13_._peg_._1384 and 498216_._13_._peg_._1385

5. rxn07433 (rxn07433_c), EC 1.2.4.4
   Lipoamide + 3-Methyl-1-hydroxybutyl-TPP ⇌ TPP + S-(3-Methylbutanoyl)-dihydrolipoamide-E  (cytosol)
   Genes: 498216_._13_._peg_._1384 and 498216_._13_._peg_._1385

6. rxn07430 (rxn07430_c), EC 1.2.4.4
   TPP + H+ + 3-Methyl-2-oxobutanoate → CO2 + 2-Methyl-1-hydroxypropyl-TPP  (cytosol)
   Genes: 498216_._13_._peg_._1384 and 498216_._13_._peg_._1385

7. rxn07432 (rxn07432_c), EC 1.2.4.4
   TPP + H+ + 4MOP → CO2 + 3-Methyl-1-hydroxybutyl-TPP  (cytosol)
   Genes: 498216_._13_._peg_._1384 and 498216_._13_._peg_._1385

8. 3-methylbutanoyl-CoA:enzyme N6-(dihydrolipoyl)lysine S-(3-methylbutanoyl)transferase (rxn06586_c), EC 2.3.1.168
   Dihydrolipoamide + Isovaleryl-CoA ⇌ CoA + S-(3-Methylbutanoyl)-dihydrolipoamide-E  (cytosol)
   Genes: 498216_._13_._peg_._1383

9. (S)-2-methylbutanoyl-CoA:enzyme N6-(dihydrolipoyl)lysine S-(2-methylbutanoyl)transferase (rxn06335_c), EC 2.3.1.168
   Dihydrolipoamide + 2-Methylbutyryl-CoA ⇌ CoA + S-(2-Methylbutanoyl)-dihydrolipoamide-E  (cytosol)
   Genes: 498216_._13_._peg_._1383

10. L-Isoleucine:2-oxoglutarate aminotransferase (rxn01575_c), EC 2.6.1.42
   2-Oxoglutarate + L-Isoleucine ⇌ L-Glutamate + 3MOP  (cytosol)
   Genes: 498216_._13_._peg_._1917

11. L-Valine:2-oxoglutarate aminotransferase (rxn00903_c), EC 2.6.1.42, 2.6.1.6
   2-Oxoglutarate + L-Valine ⇌ L-Glutamate + 3-Methyl-2-oxobutanoate  (cytosol)
   Genes: 498216_._13_._peg_._1917

12. L-Leucine:2-oxoglutarate aminotransferase (rxn00806_c), EC 2.6.1.42, 2.6.1.6, 2.6.1.67
   2-Oxoglutarate + L-Leucine ⇌ L-Glutamate + 4MOP  (cytosol)
   Genes: 498216_._13_._peg_._1917

13. acetyl-CoA:propanoyl-CoA 2-C-acetyltransferase (rxn00676_c), EC 2.3.1.16, 2.3.1.9
   Acetyl-CoA + Propionyl-CoA ⇌ CoA + 2-Methylacetoacetyl-CoA  (cytosol)
   Genes: 498216_._13_._peg_._1726

Genes: 498216_._13_._peg_._1384, 498216_._13_._peg_._1385, 498216_._13_._peg_._1383, 498216_._13_._peg_._1917, 498216_._13_._peg_._1726